AGORA2 Escherichia coli 541 15: O-glycan degradation
Organism: Escherichia coli 541 15
5 reactions and 3 genes.

1. GD1b synthase (GD1BS)
   CMP-N-acetyl-beta-neuraminate(2-) + ganglioside GM1 ⇌ CMP + GD1b + H+  (cytosol)
   Genes: WP_000347235.1 or EC54115_RS15020

2. GD2 synthase (GD2S)
   N-Acetyl-D-galactosaminyl-1,4-beta-N-acetylneuraminyl-2,3-alpha-D- galactosyl-1,4-beta-D-glucosylceramide + CMP-N-acetyl-beta-neuraminate(2-) ⇌ CMP + GD2 + H+  (cytosol)
   Genes: EC54115_RS15020 or WP_000347235.1

3. GQ1 synthase (GQ1S)
   CMP-N-acetyl-beta-neuraminate(2-) + GT1a ⇌ CMP + GQ1 + H+  (cytosol)
   Genes: EC54115_RS15020 or WP_000347235.1

4. GT1b synthase (GT1BS)
   CMP-N-acetyl-beta-neuraminate(2-) + N-acetylneuraminosyl-D-galactosyl-N-acetyl-D-galactosaminyl-(N-acetylneuraminosyl)-D-galactosyl-D-glucosylceramide dianion ⇌ CMP + GT1b + H+  (cytosol)
   Genes: WP_000347235.1 or EC54115_RS15020

5. Sialidase, Cytosol (Neu2) (NEU23)
   GT1b + H2O → N-acetylneuraminate + GD1b  (cytosol)
   Genes: WP_000871509.1